KBase model GCF_000025265.1, a genome-scale metabolic model of Conexibacter woesei DSM 14684: subsystems with one or two reactions
The model file names no subsystems; reactions are grouped by the subsystem or pathway that their identifiers have in BiGG, VMH, KEGG or MetaCyc, so a group may be only a fragment of its pathway.

Biosynthesis of siderophore group nonribosomal peptides
- H2O + Isochorismate => Pyruvate + 2,3-Dihydroxy-2,3-dihydrobenzoate in the cytosol. Isochorismate pyruvate-hydrolase (EC 3.3.2.1), encoded by CWOE_RS15990 and CWOE_RS02290.

Benzoate degradation
- NADP + (S)-3-Hydroxybutyryl-CoA <=> NADPH + H+ + Acetoacetyl-CoA in the cytosol. (S)-3-Hydroxybutanoyl-CoA:NADP+ oxidoreductase (EC 1.1.1.157), encoded by CWOE_RS20740 and CWOE_RS08285 and CWOE_RS11620 and CWOE_RS11615 and CWOE_RS04220 and CWOE_RS08840 and CWOE_RS10745.
- H2O + 3-oxoadipate-enol-lactone => H+ + 3-Oxoadipate in the cytosol. 4-Carboxymethylbut-3-en-4-olide enol-lactonohydrolase (EC 3.1.1.24), encoded by CWOE_RS13535.

Cysteine Metabolism
- H2O + ATP + GTP + Sulfate <=> Phosphate + PPi + GDP + H+ + APS in the cytosol. Sulfate adenyltransferase, encoded by CWOE_RS27805 and CWOE_RS27800.
- H2S2O3 + O-Acetyl-L-serine + trdrd => Acetate + H+ + Sulfite + L-Cysteine + trdox in the cytosol. O3-acetyl-L-serine:thiosulfate 2-amino-2-carboxyethyltransferase (reducing, L-cysteine-forming) (EC 2.5.1.47, 2.5.1.49), encoded by CWOE_RS09205 and CWOE_RS17970.

(aminomethyl)phosphonate degradation
- H2O + PPi => 2 Phosphate + H+ in the cytosol. diphosphate phosphohydrolase (EC 3.6.1.1), encoded by CWOE_RS07905.

Methionine Metabolism
- L-Serine + Homocysteine <=> H2O + Cystathionine in the cytosol. L-Serine hydro-lyase (adding homocysteine) (EC 4.2.1.22), encoded by CWOE_RS04540.

Ascorbate and aldarate metabolism
- O2 + L-Gulonolactone => H2O2 + L-xylo-Hexulonolactone in the cytosol. L-gulono-1,4-lactone:oxygen 2-oxidoreductase (EC 1.1.3.8), encoded by CWOE_RS23620.
- L-Ascorbate + H+ <=> L-xylo-Hexulonolactone in the cytosol. rxn00449 (EC 1.1.3.8), encoded by CWOE_RS23620.

Taurine and hypotaurine metabolism
- ATP + Acetate <=> ADP + Acetylphosphate in the cytosol. ATP:acetate phosphotransferase (EC 2.7.2.1, 2.7.2.15), encoded by CWOE_RS25020.

Amino acids and related molecules
- H2O + D-O-Phosphoserine => Phosphate + D-Serine in the cytosol. D-O-Phosphoserine phosphohydrolase (EC 3.1.3.3), encoded by CWOE_RS17180.

Polycyclic aromatic hydrocarbon degradation
- NADH + O2 + 2 H+ + 1-Hydroxy-2-naphthoate => H2O + NAD + CO2 + 1,2-Naphthalenediol in the cytosol. 1-hydroxy-2-naphthoate,NADH:oxygen oxidoreductase (2-hydroxylating, decarboxylating) (EC 1.14.13.1, 1.14.13.135), encoded by CWOE_RS20715 and CWOE_RS30695.

Transport, Vacuolar
- H2O [cytosol] => H2O [extracellular space]. H2Ot5, no gene assigned.

Purine and Pyrimidine Biosynthesis
- S-Dihydroorotate + Menaquinone 8 => Orotate + Menaquinol 8 in the cytosol. dihydroorotic acid (menaquinone-8) (EC 1.3.3.1), encoded by CWOE_RS16005 and CWOE_RS16010.

Transport, extracellular
- Ca2+ [cytosol] + H+ [extracellular space] <=> Ca2+ [extracellular space] + H+ [cytosol]. calcium transport in/out via proton antiporter (EC 2.A.19.-.-), encoded by CWOE_RS08255.

Cyanoamino acid metabolism
- L-Glutamate + L-3-Cyanoalanine <=> H2O + gamma-Glutamyl-beta-cyanoalanine in the cytosol. (5-Glutamyl)-peptide:amino-acid 5-glutamyltransferase (EC 2.3.2.2), encoded by CWOE_RS13750 and CWOE_RS23435 and CWOE_RS25285.

glycerol degradation I
- Glycerol [cytosol] <=> Glycerol [extracellular space]. glycerol transport in/out via diffusion reversible, encoded by CWOE_RS19615.

Butirosin and neomycin biosynthesis
- NADH + FMN + 2 H+ => NAD + FMNH2 in the cytosol. FMNH2:NAD+ oxidoreductase (EC 1.5.1.-, 1.5.1.29, 1.5.1.39), encoded by CWOE_RS24360.

catechol degradation to beta-ketoadipate
- Muconolactone <=> H+ + cis,cis-Muconate in the cytosol. 2,5-Dihydro-5-oxofuran-2-acetate lyase (decyclizing) (EC 5.5.1.1), encoded by CWOE_RS25615 and CWOE_RS05065 and CWOE_RS14680.
- Muconolactone <=> 3-oxoadipate-enol-lactone in the cytosol. 5-oxo-2,5-dihydrofuran-2-acetate delta3-delat2-isomerase (EC 5.3.3.4), encoded by CWOE_RS11795.

superpathway of phospholipid biosynthesis I (bacteria)
- Glycerol-3-phosphate + strcoa => CoA + 1-octadecanoyl-sn-glycerol 3-phosphate in the cytosol. acyl-CoA:sn-glycerol-3-phosphate 1-O-acyltransferase (EC 2.3.1.15), encoded by CWOE_RS18475.

Peptidoglycan Metabolism
- ATP + NH3 + Undecaprenyl-diphospho-N-acetylmuramoyl-(N-acetylglucosamine)-L-alanyl-D-glutamyl-L-lysyl-D-alanyl-D-alanine => ADP + Phosphate + H+ + Undecaprenyl-diphospho-N-acetylmuramoyl-(N-acetylglucosamine)-L-alanyl-D-glutaminyl-L-lysyl-D-alanyl-D-alanine in the cytosol. Undecaprenyl-diphospho-N-acetylmuramoyl-(N-acetylglucosamine)- (EC 6.3.1.2), encoded by CWOE_RS21290 and CWOE_RS02240.

Transport, Outer Membrane Porin
- fe3 [extracellular space] => fe3 [cytosol]. FE3t4, encoded by CWOE_RS11380.

Lipoic acid metabolism
- ATP + Lipoate <=> PPi + Lipoyl-AMP in the cytosol. ATP:lipoate adenylyltransferase (EC 2.7.7.63), encoded by CWOE_RS25090.

superoxide radicals degradation
- 2 H+ + 2 O2- => O2 + H2O2 in the cytosol. Superoxide:superoxide oxidoreductase (EC 1.15.1.1), encoded by CWOE_RS05835.

choline-O-sulfate degradation
- H2O + Choline sulfate => Sulfate + H+ + Choline in the cytosol. Choline sulfate sulfohydrolase (EC 3.1.6.6), encoded by CWOE_RS28875 and CWOE_RS06545 and CWOE_RS25725.

Nitrogen metabolism
- H+ + H2CO3 <=> H2O + CO2 in the cytosol. carbonate hydro-lyase (carbon-dioxide-forming) (EC 4.2.1.1), encoded by CWOE_RS13190 and CWOE_RS03735.

Citric Acid Cycle
- Fumarate + Menaquinol 8 <=> Succinate + Menaquinone 8 in the cytosol. fumarate reductase (EC 1.3.99.1), encoded by (CWOE_RS26520 and CWOE_RS26405) or (CWOE_RS26405 and CWOE_RS26525 and CWOE_RS26400 and CWOE_RS26520).
- Fumarate + 2-Demethylmenaquinol 8 <=> Succinate + 2-Demethylmenaquinone 8 in the cytosol. fumarate reductase (EC 1.3.99.1), encoded by (CWOE_RS26520 and CWOE_RS26405) or (CWOE_RS26405 and CWOE_RS26525 and CWOE_RS26400 and CWOE_RS26520).

Dioxin degradation
- NADH + O2 + 2 H+ + SALC => H2O + NAD + CO2 + Catechol in the cytosol. salicylate,NADH:oxygen oxidoreductase (1-hydroxylating, decarboxylating) (EC 1.14.13.1), encoded by CWOE_RS20715 and CWOE_RS30695.

Oxidoreduction of electron transfer metabolites
- NADH [cytosol] + 4.5 H+ [cytosol] + Ubiquinone-8 [cytosol] <=> NAD [cytosol] + 3.5 H+ [extracellular space] + Ubiquinol-8 [cytosol]. NADH dehydrogenase (ubiquinone-8 & 3.5 protons) (EC 1.6.5.3), encoded by CWOE_RS05760 and CWOE_RS05805 and CWOE_RS05810 and CWOE_RS05745 and CWOE_RS05775 and CWOE_RS30275 and CWOE_RS05750 and CWOE_RS05790 and CWOE_RS05785 and CWOE_RS05795 and CWOE_RS05800 and CWOE_RS05755 and CWOE_RS05770 and CWOE_RS05780.

rubber biosynthesis
- Isopentenyldiphosphate + Farnesyldiphosphate => PPi + H+ + trans,trans,cis-Geranylgeranyl diphosphate in the cytosol. Farnesyl diphosphate:Isopentenyl diphosphate farnesyl cistransferase (EC 2.5.1.-), encoded by CWOE_RS09795 and CWOE_RS17550.

Lipids
- NADH + H+ + (2E)-Hexadecenoyl-CoA => NAD + Palmitoyl-CoA in the cytosol. acyl-CoA dehydrogenase (hexadecanoyl-CoA), encoded by CWOE_RS03670 and CWOE_RS30590.

glycerol degradation V
- Phosphoenolpyruvate + Glycerone <=> Pyruvate + Glycerone-phosphate in the cytosol. Phosphoenolpyruvate:glycerone phosphotransferase (EC 2.7.1.121), encoded by CWOE_RS19155 or CWOE_RS19155 or CWOE_RS19155 or (CWOE_RS19625 and CWOE_RS03095) or CWOE_RS19155 or (CWOE_RS15605 and CWOE_RS03100 and CWOE_RS19620).

heterolactic fermentation
- NAD + 6-Phospho-D-gluconate <=> NADH + CO2 + D-Ribulose5-phosphate in the cytosol. rxn11040 (EC 1.1.1.343, 1.1.1.44), encoded by CWOE_RS21580 and CWOE_RS12520.

ATP biosynthesis
- ADP [cytosol] + Phosphate [cytosol] + 4 H+ [extracellular space] <=> H2O [cytosol] + ATP [cytosol] + 3 H+ [cytosol]. F(1)-ATPase (EC 3.6.3.14, 7.1.2.2), encoded by CWOE_RS23200 and CWOE_RS23195 and CWOE_RS23210 and CWOE_RS23190.

Carbohydrates and related molecules
- H2O + Salicin-6P => D-glucose-6-phosphate + Saligenin in the cytosol. 6-phospho-beta-glucosidase, encoded by CWOE_RS27340.

adenosylcobalamin biosynthesis II (aerobic)
- S-Adenosyl-L-methionine + UroporphyrinogenIII <=> S-Adenosyl-homocysteine + H+ + Precorrin 1 in the cytosol. S-adenosyl-L-methionine:uroporphyrinogen-III C-methyltransferase (EC 2.1.1.107), encoded by CWOE_RS29520.
- S-Adenosyl-L-methionine + Precorrin 1 <=> S-Adenosyl-homocysteine + Precorrin 2 in the cytosol. S-adenosyl-L-methionine:precorrin-1 C-methyltransferase (EC 2.1.1.107), encoded by CWOE_RS29520.

D-Alanine metabolism
- L-Alanine <=> D-Alanine in the cytosol. alanine racemase (EC 5.1.1.1), encoded by CWOE_RS05145 and CWOE_RS09410.
- ATP + 2 D-Alanine => ADP + Phosphate + H+ + Ala-Ala in the cytosol. D-AlanineD-Alanine ligase (ADP-forming) (EC 6.3.2.4), no gene assigned.

Butanoate metabolism
- ATP + CoA + Acetoacetate => PPi + AMP + H+ + Acetoacetyl-CoA in the cytosol. Acetoacetate:CoA ligase (AMP-forming) (EC 6.2.1.16), encoded by (CWOE_RS01210 and CWOE_RS22500) or (CWOE_RS01705 and CWOE_RS17525 and CWOE_RS11760 and CWOE_RS19445 and CWOE_RS07120 and CWOE_RS20080 and CWOE_RS01210 and CWOE_RS19715 and CWOE_RS07180 and CWOE_RS17830 and CWOE_RS02060 and CWOE_RS11180 and CWOE_RS26695 and CWOE_RS06955 and CWOE_RS24790 and CWOE_RS10295 and CWOE_RS18490 and CWOE_RS13335 and CWOE_RS10265).

superpathway of methylglyoxal degradation
- D-Lactate + Ubiquinone-8 => Pyruvate + Ubiquinol-8 in the cytosol. D-lactate dehydrogenase (EC 1.1.-.-, 1.1.2.4, 1.1.5.-), encoded by CWOE_RS07070.

aerobic respiration I (cytochrome c)
- NADH + H+ + Ubiquinone-8 => NAD + Ubiquinol-8 in the cytosol. dihydronicotinamide adenine dinucleotide-coenzyme Q reductase (EC 1.6.5.2, 1.6.5.3, 1.6.5.9), encoded by CWOE_RS14200.
- Succinate + Ubiquinone-8 <=> Fumarate + Ubiquinol-8 in the cytosol. fumarate reductase complex (i.e. FRD, involved in anaerobic respiration, repressed in aerobic respiration) (EC 1.3.5.1, 1.3.99.1), encoded by (CWOE_RS26520 and CWOE_RS26405) or (CWOE_RS26405 and CWOE_RS26525 and CWOE_RS26400 and CWOE_RS26520).

acetoin degradation
- NAD + CoA + ACTN <=> NADH + Acetyl-CoA + H+ + Acetaldehyde in the cytosol. acetyl-CoA:acetoin O-acetyltransferase (EC 2.3.1.190), encoded by CWOE_RS09685 and CWOE_RS13705 and CWOE_RS20480 and CWOE_RS20485 and CWOE_RS05175 and CWOE_RS05170 and CWOE_RS21665 and CWOE_RS25440 and CWOE_RS09680 and CWOE_RS13820 and CWOE_RS21670 and CWOE_RS19710 and CWOE_RS30685.

Tryptophan metabolism
- H2O + N-Formylkynurenine <=> Formate + H+ + L-Kynurenine in the cytosol. N-Formyl-L-kynurenine amidohydrolase (EC 3.5.1.9), encoded by CWOE_RS13630.

enterobacterial common antigen biosynthesis
- UDP-N-acetylglucosamine + Undecaprenylphosphate <=> UMP + Undecaprenyl diphospho N-acetyl-glucosamine in the cytosol. UDP-N-acetyl-D-glucosamine:undecaprenyl-phosphate N-acetyl-D-glucosamine phosphotransferase (EC 2.7.8.33), encoded by CWOE_RS15395 and CWOE_RS23245.

L-methionine salvage from L-homocysteine
- Homocysteine + S-Methyl-L-methionine <=> 2 L-Methionine + H+ in the cytosol. S-methylmethionine homocysteine transmethylase (EC 2.1.1.10), encoded by CWOE_RS26790.

pyruvate fermentation to hexanol (engineered)
- NADH + H+ + (2E)-Hexenoyl-CoA => NAD + Hexanoyl-CoA in the cytosol. trans-2-hexenoyl-CoA  reductase (NAD+) (EC 1.3.1.44), encoded by CWOE_RS03670 and CWOE_RS30590.

pyruvate to cytochrome bo oxidase electron transfer
- H2O + Pyruvate + Ubiquinone-8 => CO2 + Acetate + Ubiquinol-8 in the cytosol. pyruvic (cytochrome b1) dehydrogenase (EC 1.2.2.2, 1.2.5.1), encoded by CWOE_RS19075.

long-chain fatty acid activation
- ATP + CoA + ocdca => PPi + AMP + H+ + strcoa in the cytosol. acyl-coenzyme A ligase (EC 6.2.1.3), encoded by CWOE_RS01705 and CWOE_RS17525 and CWOE_RS11760 and CWOE_RS20080 and CWOE_RS01210 and CWOE_RS07120 and CWOE_RS19445 and CWOE_RS19715 and CWOE_RS07180 and CWOE_RS06955 and CWOE_RS11180 and CWOE_RS02060 and CWOE_RS24790 and CWOE_RS26695 and CWOE_RS17830 and CWOE_RS10295 and CWOE_RS18490 and CWOE_RS13335 and CWOE_RS10265.
- ATP + CoA + Myristic acid => PPi + AMP + H+ + Myristoyl-CoA in the cytosol. acyl-coenzyme A ligase (EC 6.2.1.3), encoded by CWOE_RS01705 and CWOE_RS17525 and CWOE_RS11760 and CWOE_RS19445 and CWOE_RS01210 and CWOE_RS20080 and CWOE_RS07120 and CWOE_RS19715 and CWOE_RS07180 and CWOE_RS17830 and CWOE_RS11180 and CWOE_RS02060 and CWOE_RS26695 and CWOE_RS24790 and CWOE_RS06955 and CWOE_RS10295 and CWOE_RS18490 and CWOE_RS13335 and CWOE_RS10265.

L-valine degradation I
- FADH2 + Methacrylyl-CoA => FAD + H+ + Isobutyryl-CoA in the cytosol. isobutyryl-CoA dehydrogenase (EC 1.3.8.-), encoded by CWOE_RS00995.

Valine, leucine, and isoleucine metabolism
- NAD + 3-Hydroxyisobutyrate <=> NADH + H+ + 3-Oxo-2-methylpropanoate in the cytosol. 3-Hydroxy-2-methylpropanoate:NAD+ oxidoreductase (EC 1.1.1.31), encoded by CWOE_RS23590 and CWOE_RS08285 and CWOE_RS11620 and CWOE_RS11615 and CWOE_RS08840 and CWOE_RS07525 and CWOE_RS10745 and CWOE_RS10200.
- NAD + 2-Isopropylmalate => NADH + CO2 + 4MOP in the cytosol. 3-isopropylmalate dehydrogenase, no gene assigned.

Central Metabolism
- CO2 + H+ + Succinyl-CoA + Reducedferredoxin <=> CoA + 2-Oxoglutarate + Oxidizedferredoxin in the cytosol. 2-oxoglutarate synthase (rev) (EC 1.2.7.3), encoded by CWOE_RS23675 or CWOE_RS23670.

Carbon fixation pathways in prokaryotes
- Fumarate + FADH2 => FAD + Succinate + H+ in the cytosol. Succinate:(acceptor) oxidoreductase (EC 1.3.99.1), encoded by CWOE_RS26405 and CWOE_RS26525 and CWOE_RS26400 and CWOE_RS26520.

superpathway of cytosolic glycolysis (plants), pyruvate dehydrogenase and TCA cycle
- NAD + CoA + 2-Oxoglutarate <=> NADH + CO2 + Succinyl-CoA in the cytosol. 2-Oxoglutarate dehydrogenase complex (EC 1.2.1.M9, 1.2.4.2, 1.8.1.4), encoded by CWOE_RS05210.

Channel-type facilitator
- H+ [extracellular space] + K+ [cytosol] <=> H+ [cytosol] + K+ [extracellular space]. potassium transport out via proton antiport (EC 2.A.37.-.-), encoded by CWOE_RS17355 or (CWOE_RS14520 and CWOE_RS17350 and CWOE_RS14525).

trehalose biosynthesis I
- UDP-glucose + D-glucose-6-phosphate <=> UDP + Trehalose 6-phosphate in the cytosol. UDPglucose:D-glucose-6-phosphate 1-alpha-D-glucosyltransferase (EC 2.4.1.15), encoded by CWOE_RS29670.

Inositol Metabolism
- H2O + DKDI => H+ + DKH in the cytosol. rxn03931 (EC 3.7.1.-), encoded by CWOE_RS27355.

Nucleotide Metabolism
- AMP + Triphosphate <=> ADP + PPi in the cytosol. adenylate kinase (Inorganic triphosphate), encoded by CWOE_RS06820.

arsenic detoxification (mammals)
- Arsenite [cytosol] <=> Arsenite [extracellular space]. arsenite transporter via uniport, encoded by CWOE_RS26995.

Aminobenzoate degradation
- H2O + 4-Nitrophenyl phosphate => Phosphate + PNP in the cytosol. 4-Nitrophenyl phosphate phosphohydrolase (EC 3.1.3.1, 3.1.3.2, 3.1.3.41), encoded by CWOE_RS05380 and CWOE_RS24830 and CWOE_RS28760 and CWOE_RS22945 and CWOE_RS28600.

superpathway of histidine, purine, and pyrimidine biosynthesis
- S-Dihydroorotate + Ubiquinone-8 => Orotate + Ubiquinol-8 in the cytosol. (S)-dihydroorotate:quinone oxidoreductase (EC 1.3.3.1, 1.3.5.2), encoded by CWOE_RS16005 and CWOE_RS16010.

Respiration
- NADP + H+ + Reducedferredoxin <=> NADPH + Oxidizedferredoxin in the cytosol. Ferredoxin:NADP+ oxidoreductase (EC 1.18.1.2), encoded by CWOE_RS21280 and CWOE_RS09740 and CWOE_RS22135 and CWOE_RS11880.

sedoheptulose bisphosphate bypass
- ATP + Sedoheptulose7-phosphate <=> ADP + H+ + Sedoheptulose 1,7-bisphosphate in the cytosol. ATP:Sedoheptulose 7-phosphate 1-phosphotransferase (EC 2.7.1.11), encoded by CWOE_RS14275.

pentose phosphate pathway (oxidative branch) I
- NADP + D-glucose-6-phosphate <=> NADPH + H+ + 6-phospho-D-glucono-1-5-lactone in the cytosol. D-glucose-6-phosphate:NADP+ 1-oxidoreductase (EC 1.1.1.363, 1.1.1.49), encoded by CWOE_RS06115 and CWOE_RS24840 and CWOE_RS12515.

Fatty acid activation
- ATP + CoA + octadecenoate => PPi + AMP + Octadecenoyl-CoA in the cytosol. fatty-acid--CoA ligase (octadecenoate), encoded by CWOE_RS01705 and CWOE_RS17525 and CWOE_RS11760 and CWOE_RS20080 and CWOE_RS01210 and CWOE_RS07120 and CWOE_RS19445 and CWOE_RS19715 and CWOE_RS07180 and CWOE_RS06955 and CWOE_RS11180 and CWOE_RS02060 and CWOE_RS24790 and CWOE_RS26695 and CWOE_RS17830 and CWOE_RS10295 and CWOE_RS18490 and CWOE_RS13335 and CWOE_RS10265.

Fatty acid synthesis
- 15 NADPH + Acetyl-CoA + 22 H+ + 8 Malonyl-CoA => 7 H2O + 15 NADP + 9 CoA + 8 CO2 + octadecenoate in the cytosol. b-ketoacyl synthetase (n-C18:1), no gene assigned.

L-lysine biosynthesis I
- Pyruvate + L-Aspartate4-semialdehyde => 2 H2O + H+ + Dihydrodipicolinate in the cytosol. L-Aspartate-4-semialdehyde hydro-lyase (adding pyruvate and cyclizing) (EC 4.2.1.52), no gene assigned.

superpathway of (Kdo)2-lipid A biosynthesis
- D-Ribulose5-phosphate => D-Arabinose5-phosphate in the cytosol. D-arabinose-5-phosphate aldose-ketose-isomerase (EC 5.3.1.13), no gene assigned.

superpathway of chorismate metabolism
- 1-4-Dihydroxy-2-naphthoate + Farnesylfarnesylgeraniol => CO2 + PPi + 2-Demethylmenaquinol 8 in the cytosol. 1,4-dihydroxy-2-naphthoate octaprenyltransferase (EC 2.5.1.74), no gene assigned.
- H2O + GTP => Formate + H+ + 7,8-Dihydroneopterin 3'-triphosphate in the cytosol. GTP 7,8-8,9-dihydrolase (EC 3.5.4.16), no gene assigned.

Threonine and Lysine Metabolism
- NADPH + NH3 + 2 H+ + tetrahydrodipicolinate => NADP + meso-2,6-Diaminopimelate in the cytosol. diaminopimelate dehydrogenase, no gene assigned.

Toluene degradation
- H2O + NADP + p-Hydroxybenzaldehyde => NADPH + 2 H+ + 4-Hydroxybenzoate in the cytosol. 4-Hydroxybenzaldehyde:NADP+ oxidoreductase (EC 1.2.1.7), no gene assigned.

Lipid A-core biosynthesis (E. coli K-12)
- 3 H+ + kdo2-lipid a + ADP-L-glycero-D-manno-heptose => ADP + heptosyl-kdo2-lipidA in the cytosol. heptosyltransferase I (LPS core synthesis) (EC 2.4.-.-), no gene assigned.
- ADP-L-glycero-D-manno-heptose + heptosyl-kdo2-lipidA => ADP + heptosyl-heptosyl-kdo2-lipidA in the cytosol. heptosyltransferase II (LPS core synthesis) (EC 2.-.-.-), no gene assigned.

Teichoic acid biosynthesis
- Isopentenyldiphosphate + all-trans-Hexaprenyl diphosphate => PPi + H+ + all-trans-Heptaprenyl diphosphate in the cytosol. trans-hexaprenyltranstransferase (EC 2.5.1.-, 2.5.1.30), no gene assigned.